SRR9205718.asm1 (Gibbons-Lab/2021_microbiome_course_data): Fructose and mannose metabolism
Organism: an organism or community that the file does not name
8 reactions and 11 genes.
The model file names no subsystems; reactions are grouped by the subsystem or pathway that their identifiers have in BiGG, VMH, KEGG or MetaCyc, so a group may be only a fragment of its pathway.

- ATP + D-Galactose -> ADP + D-Galactose 6-phosphate + H+ in the cytosol. A6PAG, encoded by k141_68_28.
- ATP + Beta D-Galactose -> ADP + D-Galactose 6-phosphate + H+ in the cytosol. A6PAG2, encoded by k141_68_28.
- CTP + D-Fructose 6-phosphate -> CDP + D-Fructose 1,6-bisphosphate + H+ in the cytosol. CD6P, encoded by k141_43_127.
- D-Fructose 1-phosphate <-> Dihydroxyacetone phosphate + D-Glyceraldehyde in the cytosol. D Fructose 1 phosphate D glyceraldehyde 3 phosphate lyase (EC 4.1.2.13), encoded by k141_174_37.
- D-Fructose 6-phosphate + ITP -> D-Fructose 1,6-bisphosphate + H+ + IDP in the cytosol. ID6P, encoded by k141_43_127.
- GTP + H+ + D-Mannose 1-phosphate -> GDP-D-mannose + Diphosphate in the cytosol. Mannose 1 phosphate guanylyltransferase (EC 2.7.7.13), encoded by k141_122_121 or k141_122_154 or k141_174_94 or k141_34_39.
- Nicotinamide adenine dinucleotide + D-Sorbitol -> D-Fructose + H+ + Nicotinamide adenine dinucleotide - reduced in the cytosol. D sorbitol dehydrogenase  D fructose producing (EC 1.1.1.14, 1.1.1.15), encoded by k141_16_465 or k141_63_18 or k141_67_99 or k141_87_8.
- D-Fructose 6-phosphate + UTP -> D-Fructose 1,6-bisphosphate + H+ + UDP in the cytosol. UTP:D-fructose-6-phosphate 1-phosphotransferase EC:2.7.1.11, encoded by k141_43_127.

Genes: k141_68_28, k141_43_127, k141_174_37, k141_122_121, k141_122_154, k141_174_94, k141_34_39, k141_16_465, k141_63_18, k141_67_99, k141_87_8